Fructose and mannose metabolism in Pseudomonas aeruginosa PAO1
Subsystem of pseudomodel (karthik1290/Metrec), a genome-scale metabolic model of Pseudomonas aeruginosa PAO1. It holds 3 reactions and 3 genes.

- H2O + 2 NAD+ + GDP-D-mannose <=> 3 H+ + 2 NADH + GDP-D-mannuronate in the cytoplasm or cytosol. GDP-mannose 6-dehydrogenase (EC 1.1.1.132), encoded by algD [PA3540].
- NAD+ + D-Mannitol <=> H+ + NADH + D-Fructose in the cytoplasm or cytosol. mannitol 2-dehydrogenase, encoded by mtlD [PA2342].
- ATP + D-Fructose => H+ + ADP + D-Fructose 6-phosphate in the cytoplasm or cytosol. fructokinase (EC 2.7.1.4), encoded by mtlZ [PA2344].

Genes: algD, mtlZ, mtlD